One subsystem of Microcystis_aeruginosa_PCC_7005_net_KBase_model (jackmeersman/ComputationalBiologyResearch), a genome-scale metabolic model of Microcystis aeruginosa PCC 7005: 16 reactions and 27 genes.
The model file names no subsystems; reactions are grouped by the subsystem or pathway that their identifiers have in BiGG, VMH, KEGG or MetaCyc, so a group may be only a fragment of its pathway.

1. Succinate-semialdehyde:NADP+ oxidoreductase, EC 1.2.1.16, 1.2.1.79
   H2O + NADP + 4-Oxobutanoate => NADPH + Succinate + 2 H+  (cytosol_0)
   Genes: kb|g.215702.CDS.4900

2. S 1 pyrroline 5 carboxylate NAD oxidoreductase, EC 1.5.1.12
   2 H2O + NAD + 1-Pyrroline-5-carboxylate <=> NADH + L-Glutamate + H+  (cytosol_0)
   Genes: kb|g.215702.CDS.4697

3. L glutamine D fructose 6 phosphate isomerase deaminating, EC 2.6.1.16
   L-Glutamine + D-fructose-6-phosphate <=> L-Glutamate + D-Glucosamine phosphate  (cytosol_0)
   Genes: kb|g.215702.CDS.127

4. L-Glutamate:ammonia ligase (ADP-forming), EC 6.3.1.2
   ATP + NH3 + L-Glutamate => ADP + Phosphate + L-Glutamine + H+  (cytosol_0)
   Genes: ((kb|g.215702.CDS.2178)) or ((kb|g.215702.CDS.60))

5. L-Glutamine amidohydrolase, EC 3.5.1.2, 3.5.1.38, 6.3.5.4
   H2O + L-Glutamine => NH3 + L-Glutamate  (cytosol_0)
   Genes: ((kb|g.215702.CDS.4742 or kb|g.215702.CDS.1095)) or ((kb|g.215702.CDS.1224))

6. L-Glutamate:NADP+ oxidoreductase (deaminating), EC 1.4.1.3, 1.4.1.4
   H2O + NADP + L-Glutamate <=> NADPH + NH3 + 2-Oxoglutarate + H+  (cytosol_0)
   Genes: kb|g.215702.CDS.3892

7. L-Aspartate:2-oxoglutarate aminotransferase, EC 2.6.1.1
   2-Oxoglutarate + L-Aspartate <=> L-Glutamate + Oxaloacetate  (cytosol_0)
   Genes: kb|g.215702.CDS.3369 or kb|g.215702.CDS.834 or kb|g.215702.CDS.666 or kb|g.215702.CDS.2704 or kb|g.215702.CDS.784 or kb|g.215702.CDS.976

8. L glutamate 1 carboxy lyase 4 aminobutanoate forming, EC 4.1.1.15
   L-Glutamate + H+ => CO2 + GABA  (cytosol_0)
   Genes: kb|g.215702.CDS.4456

9. L-Glutamate:NADP+ oxidoreductase (transaminating), EC 1.4.1.13
   NADP + 2 L-Glutamate <=> NADPH + 2-Oxoglutarate + L-Glutamine + H+  (cytosol_0)
   Genes: (kb|g.215702.CDS.3321) and (kb|g.215702.CDS.3300)

10. Succinate-semialdehyde:NAD+ oxidoreductase, EC 1.2.1.16, 1.2.1.24
   H2O + NAD + 4-Oxobutanoate => NADH + Succinate + 2 H+  (cytosol_0)
   Genes: kb|g.215702.CDS.4900

11. Carbon dioxide ammonia ligase ADP forming carbamate phosphorylating, EC 6.3.4.16, 6.3.4.16-
   H2O + 2 ATP + CO2 + NH3 <=> 2 ADP + Phosphate + 3 H+ + Carbamoylphosphate  (cytosol_0)
   Genes: kb|g.215702.CDS.3637

12. L-Alanine:NAD+ oxidoreductase (deaminating), EC 1.4.1.1
   H2O + NAD + L-Alanine <=> NADH + NH3 + Pyruvate + H+  (cytosol_0)
   Genes: kb|g.215702.CDS.326

13. L-Asparagine amidohydrolase, EC 3.5.1.1, 3.5.1.38
   H2O + L-Asparagine => NH3 + L-Aspartate  (cytosol_0)
   Genes: kb|g.215702.CDS.61

14. L-Aspartic acid:oxygen oxidoreductase (deaminating), EC 1.4.3.16, 1.4.3.2
   H2O + O2 + L-Aspartate => NH3 + H2O2 + Oxaloacetate  (cytosol_0)
   Genes: kb|g.215702.CDS.4308

15. L-Citrulline:L-aspartate ligase (AMP-forming), EC 6.3.4.5
   ATP + L-Aspartate + Citrulline <=> PPi + AMP + 2 H+ + L-Argininosuccinate  (cytosol_0)
   Genes: kb|g.215702.CDS.1156

16. 2 Nomega L argininosuccinate arginine lyase fumarate forming, EC 4.3.2.1
   L-Argininosuccinate <=> L-Arginine + Fumarate  (cytosol_0)
   Genes: kb|g.215702.CDS.459 or kb|g.215702.CDS.4803 or kb|g.215702.CDS.1478 or kb|g.215702.CDS.2930

Genes: kb|g.215702.CDS.4900, kb|g.215702.CDS.4308, kb|g.215702.CDS.459, kb|g.215702.CDS.4803, kb|g.215702.CDS.1478, kb|g.215702.CDS.2930, kb|g.215702.CDS.127, kb|g.215702.CDS.4697, kb|g.215702.CDS.2178, kb|g.215702.CDS.60, kb|g.215702.CDS.3637, kb|g.215702.CDS.4742, kb|g.215702.CDS.1095, kb|g.215702.CDS.1224, kb|g.215702.CDS.3892, kb|g.215702.CDS.326, kb|g.215702.CDS.3369, kb|g.215702.CDS.834, kb|g.215702.CDS.666, kb|g.215702.CDS.2704, kb|g.215702.CDS.784, kb|g.215702.CDS.976, kb|g.215702.CDS.4456, kb|g.215702.CDS.1156, kb|g.215702.CDS.3321, kb|g.215702.CDS.3300, kb|g.215702.CDS.61

Subsystem: Alanine, aspartate and glutamate metabolism